Arginine and proline metabolism in Mycoplasma hominis (strain ATCC 23114 / NBRC 14850 / NCTC 10111 / PG21)
Subsystem of Path2Models BMID000000141306, a genome-scale metabolic model of Mycoplasma hominis (strain ATCC 23114 / NBRC 14850 / NCTC 10111 / PG21). It holds 9 reactions and 7 genes.
The model assigns no subsystems; reactions are grouped by the KEGG pathway of their KEGG reaction, so a group may be only a fragment of its pathway. Arrows are two-way because the pipeline did not curate directions.

1. L-Glutamine amidohydrolase (MNXR32746_i), EC 1.4.1.13, 1.4.7.1, 3.5.1.2, 3.5.1.38, 4.3.3.6, 6.3.5.4, 6.3.5.5
   H2O + L-glutamine zwitterion <-> NH4(+) + L-glutamate  (intracellular)

2. ATP:carbamate phosphotransferase (MNXR1064_i), EC 2.7.2.2
   2 H(+) + carbamoyl phosphate(2-) + ADP <-> CO(2) + NH4(+) + ATP  (intracellular)
   Genes: MHO_0630 or MetaCyc_GBZD_65_MONOMER

3. Carbon-dioxide:ammonia ligase (ADP-forming,carbamate-phosphorylating) (MNXR6370_i), EC 6.3.4.16
   3 H(+) + carbamoyl phosphate(2-) + 2 ADP + phosphate <-> CO(2) + NH4(+) + H2O + 2 ATP  (intracellular)
   Genes: MHO_0630

4. L-Arginine iminohydrolase (MNXR777_i), EC 3.5.3.15, 3.5.3.6
   H2O + L-argininium(1+) <-> NH4(+) + L-citrulline zwitterion  (intracellular)
   Genes: MHO_0690 or MetaCyc_GBZD_72_MONOMER

5. Carbamoyl-phosphate:L-ornithine carbamoyltransferase (MNXR3940_i), EC 2.1.3.3
   H(+) + L-citrulline zwitterion + phosphate <-> L-ornithinium(1+) + carbamoyl phosphate(2-)  (intracellular)
   Genes: MHO_0640 or MetaCyc_GBZD_66_MONOMER

6. L-Arginine,NADPH:oxygen oxidoreductase (nitric-oxide-forming) (MNXR7577_i), EC 1.14.13.165, 1.14.13.39
   4 H2O + 2 L-citrulline zwitterion + 2 nitric oxide + 3 NADP(+) <-> H(+) + 4 dioxygen + 3 NADPH + 2 L-argininium(1+)  (intracellular)
   Genes: MHO_0690

7. 2-(Nomega-L-arginino)succinate arginine-lyase (fumarate-forming) (MNXR782_i), EC 4.3.2.1
   L-argininium(1+) + fumarate(2-) <-> (N(omega)-L-arginino)succinate(1-)  (intracellular)

8. L-Citrulline:L-aspartate ligase (AMP-forming) (MNXR783_i), EC 6.3.4.5
   H(+) + diphosphate(3-) + AMP + (N(omega)-L-arginino)succinate(1-) <-> L-citrulline zwitterion + ATP + L-aspartate(1-)  (intracellular)

9. R00135 (MNXR59113_i), EC 3.4.11.5
   H2O + a peptide <-> L-proline + a peptide  (intracellular)
   Genes: MHO_5190